Galactose metabolism in Enterococcus faecium E2134
Subsystem of AGORA2 Enterococcus faecium E2134, a genome-scale metabolic model of Enterococcus faecium E2134, version 2.01. It holds 10 reactions and 10 genes.

1. 6-phospho-beta-galactosidase, EC 3.2.1.85
   H2O + Lactose 6-phosphate <-> 6-Phospho-D-galactose + D-glucose  (cytosol)

2. 6-phospho-beta-galactosidase, EC 3.2.1.85
   H2O + Lactose 6-phosphate <-> 6-Phospho-D-galactose + beta D-glucose  (cytosol)
   Genes: OKE_RS16630

3. galactose-6-phosphate isomerase, EC 5.3.1.26
   6-Phospho-D-galactose <-> D-Tagatose 6-phosphate  (cytosol)

4. b-galactosidase, EC 3.2.1.23
   H2O + Lactose -> D-Galactose + D-glucose  (cytosol)
   Genes: OKE_RS11610 or OKE_RS11605

5. Galactokinase, EC 2.7.1.6
   ATP + D-Galactose -> ADP + D-galactopyranose 1-phosphate + H+  (cytosol)
   Genes: OKE_RS14835

6. Galactose-1-Phosphate Uridylyltransferase, EC 2.7.7.10, 2.7.7.64
   D-galactopyranose 1-phosphate + H+ + UTP <-> Diphosphate + UDP-D-galactose(2-)  (cytosol)
   Genes: OKE_RS12090

7. UDPglucose 4-Epimerase, EC 5.1.3.2
   UDPglucose <-> UDP-D-galactose(2-)  (cytosol)
   Genes: OKE_RS08525 or OKE_RS12095

8. UDPglucose-Hexose-1-Phosphate Uridylyltransferase, EC 2.7.7.12
   D-galactopyranose 1-phosphate + UDPglucose <-> D-Glucose 1-phosphate + UDP-D-galactose(2-)  (cytosol)

9. UTP-Glucose-1-Phosphate Uridylyltransferase, EC 2.7.7.9
   D-Glucose 1-phosphate + H+ + UTP <-> Diphosphate + UDPglucose  (cytosol)
   Genes: OKE_RS07210 or OKE_RS13225

10. Tagatose-bisphosphate aldolase, EC 4.1.2.40
   D-Tagatose 1,6-biphosphate <-> Dihydroxyacetone phosphate + Glyceraldehyde 3-phosphate  (cytosol)
   Genes: OKE_RS12935